AGORA2 Blautia nov ERR2221404: Purine catabolism
Organism: Blautia nov ERR2221404
10 reactions and 12 genes.

1. 5aizc decarboxylase, EC 4.1.1.21
   5-amino-1-(5-phospho-D-ribosyl)imidazole-4-carboxylate + H+ → 5-amino-1-(5-phospho-D-ribosyl)imidazole + CO2  (cytosol)
   Genes: (ERR2221404.contigs.RAST.CDS.924 and unknown gene) or ERR2221404.contigs.RAST.CDS.924
   MetaNetX MNXR81638

2. adenosine hydrolase, EC 3.2.2.8
   Adenosine + H2O → Adenine + D-ribose  (cytosol)
   Genes: ERR2221404.contigs.RAST.CDS.1291
   MetaNetX MNXR68287

3. Purine-Nucleoside Phosphorylase (Deoxyadenosine), EC 2.4.2.1
   2-deoxyadenosine + phosphate ⇌ 2-Deoxy-D-ribose 1-phosphate + Adenine  (cytosol)
   Genes: ERR2221404.contigs.RAST.CDS.466
   Rhea 27745; KEGG R02557; MetaNetX MNXR103344

4. Purine-Nucleoside Phosphorylase (Deoxyguanosine), EC 2.4.2.1, 2.4.2.4
   Deoxyguanosine + phosphate ⇌ 2-Deoxy-D-ribose 1-phosphate + Guanine  (cytosol)
   Genes: ERR2221404.contigs.RAST.CDS.466
   Rhea 27741; KEGG R01969; MetaNetX MNXR103346

5. Purine-Nucleoside Phosphorylase (Deoxyinosine), EC 2.4.2.1, 2.4.2.4
   Deoxyinosine + phosphate ⇌ 2-Deoxy-D-ribose 1-phosphate + Hypoxanthine  (cytosol)
   Genes: ERR2221404.contigs.RAST.CDS.466
   Rhea 27753; KEGG R02748; MetaNetX MNXR103348

6. Purine-Nucleoside Phosphorylase (Inosine), EC 2.4.2.1, 2.4.2.15
   Inosine + phosphate ⇌ Hypoxanthine + alpha-D-Ribose 1-phosphate  (cytosol)
   Genes: ERR2221404.contigs.RAST.CDS.466
   Rhea 27649; KEGG R01863; MetaNetX MNXR103347

7. Purine-Nucleoside Phosphorylase (Guanosine), EC 2.4.2.1, 2.4.2.15
   Guanosine + phosphate ⇌ Guanine + alpha-D-Ribose 1-phosphate  (cytosol)
   Genes: ERR2221404.contigs.RAST.CDS.466
   Rhea 13236; KEGG R02147; MetaNetX MNXR103345

8. Guanine Deaminase, EC 3.5.4.3
   Guanine + H2O + H+ → Ammonium + Xanthine  (cytosol)
   Genes: ERR2221404.contigs.RAST.CDS.1106 or ERR2221404.contigs.RAST.CDS.829
   Rhea 14668; KEGG R01676; MetaNetX MNXR100464

9. xanthine phosphoribosyltransferase, EC 2.4.2.22, 2.4.2.8
   5-Phospho-alpha-D-ribose 1-diphosphate + Xanthine → Diphosphate + Xanthosine 5-phosphate  (cytosol)
   Genes: ERR2221404.contigs.RAST.CDS.2363 or ERR2221404.contigs.RAST.CDS.2407
   KEGG R02142; MetaNetX MNXR105243

10. Xanthine:NAD+ Oxidoreductase, EC 1.17.1.4
   H2O + NAD+ + Xanthine → H+ + NADH + Urate  (cytosol)
   Genes: (ERR2221404.contigs.RAST.CDS.3128 or ERR2221404.contigs.RAST.CDS.3130) and (ERR2221404.contigs.RAST.CDS.3092 or ERR2221404.contigs.RAST.CDS.3131) and ERR2221404.contigs.RAST.CDS.3132
   MetaNetX MNXR5348

Genes: ERR2221404.contigs.RAST.CDS.924, ERR2221404.contigs.RAST.CDS.1291, ERR2221404.contigs.RAST.CDS.1106, ERR2221404.contigs.RAST.CDS.829, ERR2221404.contigs.RAST.CDS.466, ERR2221404.contigs.RAST.CDS.2363, ERR2221404.contigs.RAST.CDS.2407, ERR2221404.contigs.RAST.CDS.3128, ERR2221404.contigs.RAST.CDS.3130, ERR2221404.contigs.RAST.CDS.3092, ERR2221404.contigs.RAST.CDS.3131, ERR2221404.contigs.RAST.CDS.3132